Threonine and Lysine Metabolism in Pseudomonas putida KT2440
Subsystem of m9-EX_fer_e:2.91Context_Model (extrevaro/e-merlin), a genome-scale metabolic model of Pseudomonas putida KT2440. It holds 13 reactions and 18 genes.
The model file names no subsystems; reactions are grouped by the subsystem or pathway that their identifiers have in BiGG, VMH, KEGG or MetaCyc, so a group may be only a fragment of its pathway.

1. Aspartate kinase (ASPK), EC 2.7.2.4
   L-Aspartate + ATP C10H12N5O13P3 ⇌ 4-Phospho-L-aspartate + ADP C10H12N5O10P2  (cytosol)
   Genes: PP_4473

2. Aspartate-semialdehyde dehydrogenase (ASAD), EC 1.2.1.11
   L-Aspartate 4-semialdehyde + Nicotinamide adenine dinucleotide phosphate + Phosphate ⇌ 4-Phospho-L-aspartate + H+ + Nicotinamide adenine dinucleotide phosphate - reduced  (cytosol)
   Genes: PP_1989

3. Homoserine dehydrogenase (NADPH) (HSDy), EC 1.1.1.3
   L-Homoserine + Nicotinamide adenine dinucleotide phosphate ⇌ L-Aspartate 4-semialdehyde + H+ + Nicotinamide adenine dinucleotide phosphate - reduced  (cytosol)
   Genes: PP_0664 or PP_1470

4. Dihydrodipicolinate synthase (DHDPS)
   L-Aspartate 4-semialdehyde + Pyruvate → 2,3-Dihydrodipicolinate + 2 H2O + H+  (cytosol)
   Genes: PP_1237

5. Dihydrodipicolinate reductase (NADPH) (DHDPRy), EC 1.3.1.26
   2,3-Dihydrodipicolinate + H+ + Nicotinamide adenine dinucleotide phosphate - reduced → Nicotinamide adenine dinucleotide phosphate + 2,3,4,5-Tetrahydrodipicolinate  (cytosol)
   Genes: PP_4725

6. Tetrahydrodipicolinate succinylase (THDPS), EC 2.3.1.117
   H2O + Succinyl-CoA + 2,3,4,5-Tetrahydrodipicolinate → Coenzyme A + N-Succinyl-2-L-amino-6-oxoheptanedioate  (cytosol)
   Genes: PP_1530

7. Succinyldiaminopimelate transaminase (SDPTA), EC 2.6.1.17
   2-Oxoglutarate + N-Succinyl-LL-2,6-diaminoheptanedioate ⇌ L-Glutamate + N-Succinyl-2-L-amino-6-oxoheptanedioate  (cytosol)
   Genes: PP_1588 or PP_4481

8. Homoserine kinase (HSK), EC 2.7.1.39
   ATP C10H12N5O13P3 + L-Homoserine → ADP C10H12N5O10P2 + H+ + O-Phospho-L-homoserine  (cytosol)
   Genes: PP_0121

9. Threonine synthase (THRS), EC 4.2.3.1
   H2O + O-Phospho-L-homoserine → Phosphate + L-Threonine  (cytosol)
   Genes: PP_0662 or PP_1471

10. Threonine aldolase (THRA), EC 4.1.2.48, 4.1.2.5
   L-Threonine ⇌ Acetaldehyde + Glycine  (cytosol)
   Genes: PP_0321

11. Succinyl-diaminopimelate desuccinylase (SDPDS), EC 3.5.1.18
   H2O + N-Succinyl-LL-2,6-diaminoheptanedioate → LL-2,6-Diaminoheptanedioate + Succinate  (cytosol)
   Genes: PP_1525

12. Diaminopimelate epimerase (DAPE), EC 5.1.1.7
   LL-2,6-Diaminoheptanedioate ⇌ Meso-2,6-Diaminoheptanedioate  (cytosol)
   Genes: PP_3790 or PP_5228

13. Diaminopimelate decarboxylase (DAPDC), EC 4.1.1.20
   Meso-2,6-Diaminoheptanedioate + H+ → CO2 + L-Lysine  (cytosol)
   Genes: PP_2077 or PP_5227